trehalose biosynthesis IV in an organism or community that the file does not name
Subsystem of GCA_025148125.1 (dienerlab/2026_strain_course), a genome-scale metabolic model of an organism or community that the file does not name. It holds 3 reactions and 3 genes.

1. Maltose alpha-D-glucosylmutase, EC 5.4.99.16
   Maltose <-> TRHL  (cytosol)
   Genes: CP102267_1_3171 or CP102267_1_920 or CP102267_1_922
   KEGG R01557, R06218; MetaNetX MNXR101757

2. Maltose alpha-D-glucosylmutase, EC 5.4.99.16
   alpha-Maltose <-> TRHL  (cytosol)
   Genes: CP102267_1_3171 or CP102267_1_920 or CP102267_1_922

3. Maltose alpha-D-glucosylmutase, EC 5.4.99.16
   beta-Maltose <-> TRHL  (cytosol)
   Genes: CP102267_1_3171 or CP102267_1_920 or CP102267_1_922

Genes: CP102267_1_3171, CP102267_1_920, CP102267_1_922